Inorganic Ion Transport and Metabolism in an organism or community that the file does not name
Subsystem of C3M06 (sirno/niche_expansion_data), a genome-scale metabolic model of an organism or community that the file does not name. It holds 52 reactions and 57 genes.
The model file names no subsystems; reactions are grouped by the subsystem or pathway that their identifiers have in BiGG, VMH, KEGG or MetaCyc, so a group may be only a fragment of its pathway.

1. Arsenate reductase, EC 1.20.4.1
   Arsenate + 2 Reduced glutathione -> Arsenite + Oxidized glutathione + H2O  (cytosol)
   Genes: SEED_fig_6666666_289278_peg_699

2. Calcium / sodium antiporter (1:1)
   Calcium [cytosol] + Sodium [periplasm] <-> Sodium [cytosol] + Calcium [periplasm]
   Genes: SEED_fig_6666666_289278_peg_1482 or SEED_fig_6666666_289278_peg_4796

3. Chloride transport out via proton antiport (2:1) (periplasm)
   H+ [cytosol] + 2 Chloride [periplasm] -> 2 Chloride [cytosol] + H+ [periplasm]
   Genes: SEED_fig_6666666_289278_peg_1898

4. Cuprous Oxidase (Cu+1), EC 1.16.3
   4 Cu+ + 4 H+ + O2 -> 4 Cu2+ + 2 H2O  (periplasm)
   Genes: SEED_fig_6666666_289278_peg_4740

5. Copper (Cu+2) ABC transporter (periplasm), EC 3.6.3.4
   ATP [cytosol] + Cu2+ [cytosol] + H2O [cytosol] -> ADP [cytosol] + H+ [cytosol] + Phosphate [cytosol] + Cu2+ [periplasm]
   Genes: SEED_fig_6666666_289278_peg_3979

6. FMNH2-dependent monooxygenase, EC 1.14.14.5
   Reduced FMN + Isethionic acid + O2 -> FMN + Glycolaldehyde + H+ + H2O + Sulfite  (cytosol)
   Genes: SEED_fig_6666666_289278_peg_1350 or SEED_fig_6666666_289278_peg_2880

7. FMNH2-dependent monooxygenase (methanesulfonate), EC 1.14.14.5
   Reduced FMN + Methanesulfonate + O2 -> Formaldehyde + FMN + H+ + H2O + Sulfite  (cytosol)
   Genes: SEED_fig_6666666_289278_peg_1350 or SEED_fig_6666666_289278_peg_2880

8. FMNH2-dependent monooxygenase (ethanesulfonate)
   Ethanesulfonate + Reduced FMN + O2 -> Acetaldehyde + FMN + H+ + H2O + Sulfite  (cytosol)
   Genes: SEED_fig_6666666_289278_peg_1350 or SEED_fig_6666666_289278_peg_2880

9. FMNH2-dependent monooxygenase (butanesulfonate), EC 1.14.14.5
   Butanesulfonate + Reduced FMN + O2 -> Butanal + FMN + H+ + H2O + Sulfite  (cytosol)
   Genes: SEED_fig_6666666_289278_peg_1350 or SEED_fig_6666666_289278_peg_2880

10. FMNH2-dependent monooxygenase (sulfoacetate)
   Reduced FMN + O2 + Sulfoacetate -> FMN + Glyoxylate + H+ + H2O + Sulfite  (cytosol)
   Genes: SEED_fig_6666666_289278_peg_1350 or SEED_fig_6666666_289278_peg_2880

11. Iron transport from ferric-dicitrate via ABC system (periplasm)
   ATP [cytosol] + H2O [cytosol] + Fe(III)dicitrate [periplasm] -> ADP [cytosol] + 2 Citrate [cytosol] + Fe3+ [cytosol] + H+ [cytosol] + Phosphate [cytosol]
   Genes: SEED_fig_6666666_289278_peg_4514 or (SEED_fig_6666666_289278_peg_3345 and SEED_fig_6666666_289278_peg_4514)

12. Fe-enterobactin transport via ABC system (periplasm), EC 3.6.3.34
   ATP [cytosol] + H2O [cytosol] + Fe-enterobactin [periplasm] -> ADP [cytosol] + Fe-enterobactin [cytosol] + H+ [cytosol] + Phosphate [cytosol]
   Genes: SEED_fig_6666666_289278_peg_4513 or SEED_fig_6666666_289278_peg_482

13. Fe-enterobactin reduction (Fe(III)-unloading)
   FADH2 + 2 Fe-enterobactin -> 2 Enterochelin + FAD + 2 Fe2+ + 2 H+  (cytosol)

14. Iron (Fe+2) transport out via proton antiport (periplasm)
   Fe2+ [cytosol] + H+ [periplasm] -> H+ [cytosol] + Fe2+ [periplasm]
   Genes: SEED_fig_6666666_289278_peg_1021

15. Iron (II) transport via ABC system (periplasm)
   ATP [cytosol] + H2O [cytosol] + Fe2+ [periplasm] -> ADP [cytosol] + Fe2+ [cytosol] + H+ [cytosol] + Phosphate [cytosol]
   Genes: SEED_fig_6666666_289278_peg_1097

16. Ferroxidase, EC 1.16.3.1
   4 Fe2+ + 4 H+ + O2 -> 4 Fe3+ + 2 H2O  (periplasm)
   Genes: SEED_fig_6666666_289278_peg_4740

17. Iron (III) transport via ABC system (periplasm to cytoplasm), EC 3.6.3.30
   ATP [cytosol] + H2O [cytosol] + Fe3+ [periplasm] -> ADP [cytosol] + Fe3+ [cytosol] + H+ [cytosol] + Phosphate [cytosol]
   Genes: SEED_fig_6666666_289278_peg_2763 and SEED_fig_6666666_289278_peg_3437 and SEED_fig_6666666_289278_peg_4304

18. Enterochelin transport (secretion periplasm)
   Enterochelin [periplasm] + H+ [periplasm] -> H+ [cytosol] + Enterochelin [extracellular space]
   Genes: SEED_fig_6666666_289278_peg_1137

19. Mercury (Hg+2) ABC transporter (periplasm)
   ATP [cytosol] + H2O [cytosol] + Hg2+ [cytosol] -> ADP [cytosol] + H+ [cytosol] + Phosphate [cytosol] + Hg2+ [periplasm]
   Genes: SEED_fig_6666666_289278_peg_3979

20. Mercury (Hg+2) transport out via proton antiport (periplasm)
   Hg2+ [cytosol] + H+ [periplasm] -> H+ [cytosol] + Hg2+ [periplasm]
   Genes: SEED_fig_6666666_289278_peg_1021

21. Molybdate transport via ABC system (periplasm), EC 3.6.3.29
   ATP [cytosol] + H2O [cytosol] + Molybdate [periplasm] -> ADP [cytosol] + H+ [cytosol] + Molybdate [cytosol] + Phosphate [cytosol]
   Genes: SEED_fig_6666666_289278_peg_1237 or SEED_fig_6666666_289278_peg_3015 or (SEED_fig_6666666_289278_peg_1237 and SEED_fig_6666666_289278_peg_4302) or (SEED_fig_6666666_289278_peg_2350 and SEED_fig_6666666_289278_peg_2351) or (SEED_fig_6666666_289278_peg_3015 and SEED_fig_6666666_289278_peg_4302) or (SEED_fig_6666666_289278_peg_2349 and SEED_fig_6666666_289278_peg_2350 and SEED_fig_6666666_289278_peg_2351)

22. Sodium transport out via proton antiport (cytoplasm to periplasm)
   Sodium [cytosol] + H+ [periplasm] -> H+ [cytosol] + Sodium [periplasm]
   Genes: SEED_fig_6666666_289278_peg_154 or SEED_fig_6666666_289278_peg_1693 or SEED_fig_6666666_289278_peg_800 or SEED_fig_6666666_289278_peg_916

23. Ammonia reversible transport (periplasm)
   Ammonium [periplasm] <-> Ammonium [cytosol]
   Genes: none (spontaneous)

24. Nitrite transport in via proton symport, reversible (periplasm)
   H+ [periplasm] + Nitrite [periplasm] <-> H+ [cytosol] + Nitrite [cytosol]
   Genes: SEED_fig_6666666_289278_peg_592

25. O2 transport via diffusion (periplasm)
   O2 [periplasm] <-> O2 [cytosol]
   Genes: none (spontaneous)

26. Phosphate transport via ABC system (uptake, periplasm), EC 3.6.3.27
   ATP [cytosol] + H2O [cytosol] + Phosphate [periplasm] -> ADP [cytosol] + H+ [cytosol] + 2 Phosphate [cytosol]
   Genes: SEED_fig_6666666_289278_peg_1837 or SEED_fig_6666666_289278_peg_1840

27. Salmochelin s2 Fe III import
   H+ [periplasm] + Salmochelin-S2-Fe-III [extracellular space] -> H+ [cytosol] + Salmochelin-S2-Fe-III [periplasm]
   Genes: SEED_fig_6666666_289278_peg_3174

28. Salmochelin s2 Fe III transport via ABC system periplasm
   ATP [cytosol] + H2O [cytosol] + Salmochelin-S2-Fe-III [periplasm] -> ADP [cytosol] + H+ [cytosol] + Phosphate [cytosol] + Salmochelin-S2-Fe-III [cytosol]
   Genes: SEED_fig_6666666_289278_peg_2397 or SEED_fig_6666666_289278_peg_4513

29. Salmochelin s2 Fe III reduction and offloading
   FADH2 + 2 Salmochelin-S2-Fe-III -> FAD + 2 Fe2+ + 2 H+ + 2 Salmochelin-S2  (cytosol)

30. Salmochelin s2 hydrolase
   H2O + Salmochelin-S2 -> Salmochelin-S1 + Salmochelin-SX  (cytosol)

31. Salmochelin s1 hydrolase
   H2O + Salmochelin-S1 -> 2,3-dihydroxybenzoylserine + Salmochelin-SX  (cytosol)

32. Salmochelin S4 Fe III transport via ABC system periplasm
   ATP [cytosol] + H2O [cytosol] + Salmochelin-S4-Fe-III [periplasm] -> ADP [cytosol] + H+ [cytosol] + Phosphate [cytosol] + Salmochelin-S4-Fe-III [cytosol]
   Genes: SEED_fig_6666666_289278_peg_2397 or SEED_fig_6666666_289278_peg_4513

33. Salmochelin S4 Fe III reduction Fe III unloading
   FADH2 + 2 Salmochelin-S4-Fe-III -> FAD + 2 Fe2+ + 2 H+ + 2 Salmochelin-S4  (cytosol)

34. Salmochelin S4 transport secretion periplasm
   H+ [periplasm] + Salmochelin-S4 [periplasm] -> H+ [cytosol] + Salmochelin-S4 [extracellular space]

35. Sulfate transport via ABC system (periplasm), EC 3.6.3.25
   ATP [cytosol] + H2O [cytosol] + Sulfate [periplasm] -> ADP [cytosol] + H+ [cytosol] + Phosphate [cytosol] + Sulfate [cytosol]
   Genes: SEED_fig_6666666_289278_peg_1237 or SEED_fig_6666666_289278_peg_3015 or SEED_fig_6666666_289278_peg_3563 or (SEED_fig_6666666_289278_peg_1237 and SEED_fig_6666666_289278_peg_4302) or (SEED_fig_6666666_289278_peg_2350 and SEED_fig_6666666_289278_peg_2351) or (SEED_fig_6666666_289278_peg_3015 and SEED_fig_6666666_289278_peg_4302) or (SEED_fig_6666666_289278_peg_2349 and SEED_fig_6666666_289278_peg_2350 and SEED_fig_6666666_289278_peg_2351)

36. Thiosulfate transport via ABC system (periplasm), EC 3.6.3.25
   ATP [cytosol] + H2O [cytosol] + Thiosulfate [periplasm] -> ADP [cytosol] + H+ [cytosol] + Phosphate [cytosol] + Thiosulfate [cytosol]
   Genes: SEED_fig_6666666_289278_peg_1237 or SEED_fig_6666666_289278_peg_3015 or (SEED_fig_6666666_289278_peg_1237 and SEED_fig_6666666_289278_peg_4302) or (SEED_fig_6666666_289278_peg_3015 and SEED_fig_6666666_289278_peg_4302)

37. Cadmium (Cd+2) ABC transporter (periplasm), EC 3.6.3.46
   ATP [cytosol] + Cadmium [cytosol] + H2O [cytosol] -> ADP [cytosol] + H+ [cytosol] + Phosphate [cytosol] + Cadmium [periplasm]
   Genes: SEED_fig_6666666_289278_peg_3979

38. Cadmium (+2) transport in via permease (no H+)
   Cadmium [periplasm] -> Cadmium [cytosol]

39. Cadmium (Cd+2) transport out via proton antiport (periplasm)
   Cadmium [cytosol] + H+ [periplasm] -> H+ [cytosol] + Cadmium [periplasm]
   Genes: SEED_fig_6666666_289278_peg_1021 or SEED_fig_6666666_289278_peg_1981

40. Cobalt (Co+2) ABC transporter (periplasm)
   ATP [cytosol] + Co2+ [cytosol] + H2O [cytosol] -> ADP [cytosol] + H+ [cytosol] + Phosphate [cytosol] + Co2+ [periplasm]
   Genes: SEED_fig_6666666_289278_peg_3979

41. Cobalt II transport via ABC system periplasm I
   ATP [cytosol] + H2O [cytosol] + Co2+ [periplasm] -> ADP [cytosol] + Co2+ [cytosol] + H+ [cytosol] + Phosphate [cytosol]
   Genes: SEED_fig_6666666_289278_peg_999 or (SEED_fig_6666666_289278_peg_4450 and SEED_fig_6666666_289278_peg_997)

42. Cobalt (Co+2) transport out via proton antiport (periplasm)
   Co2+ [cytosol] + H+ [periplasm] -> H+ [cytosol] + Co2+ [periplasm]
   Genes: SEED_fig_6666666_289278_peg_1021 or SEED_fig_6666666_289278_peg_1981

43. Potassium transport in via proton symport (periplasm)
   H+ [periplasm] + Potassium [periplasm] -> H+ [cytosol] + Potassium [cytosol]
   Genes: SEED_fig_6666666_289278_peg_1782 or SEED_fig_6666666_289278_peg_77 or (SEED_fig_6666666_289278_peg_1782 and SEED_fig_6666666_289278_peg_77)

44. Potassium transport out via proton antiport (periplasm)
   Potassium [cytosol] + H+ [periplasm] -> H+ [cytosol] + Potassium [periplasm]
   Genes: SEED_fig_6666666_289278_peg_1693 or SEED_fig_6666666_289278_peg_800 or SEED_fig_6666666_289278_peg_81

45. Manganese (Mn+2) transport out via proton antiport (periplasm)
   Mn2+ [cytosol] + H+ [periplasm] -> H+ [cytosol] + Mn2+ [periplasm]
   Genes: SEED_fig_6666666_289278_peg_1021 or SEED_fig_6666666_289278_peg_1981

46. Manganese Mn2 transport via ABC system periplasm, EC 3.6.3.35
   ATP [cytosol] + H2O [cytosol] + Mn2+ [periplasm] -> ADP [cytosol] + H+ [cytosol] + Mn2+ [cytosol] + Phosphate [cytosol]
   Genes: SEED_fig_6666666_289278_peg_1237 or (SEED_fig_6666666_289278_peg_2892 and SEED_fig_6666666_289278_peg_2893 and SEED_fig_6666666_289278_peg_2894) or (SEED_fig_6666666_289278_peg_2892 and SEED_fig_6666666_289278_peg_2893 and SEED_fig_6666666_289278_peg_2895) or (SEED_fig_6666666_289278_peg_2892 and SEED_fig_6666666_289278_peg_2893 and SEED_fig_6666666_289278_peg_2894 and SEED_fig_6666666_289278_peg_2895)

47. Nickle (Ni+2) ABC transporter (periplasm), EC 3.6.3.24
   ATP [cytosol] + H2O [cytosol] + Nickel [cytosol] -> ADP [cytosol] + H+ [cytosol] + Phosphate [cytosol] + Nickel [periplasm]
   Genes: SEED_fig_6666666_289278_peg_3979

48. Nickel transport via ABC system (uptake, periplasm), EC 3.6.3.24
   ATP [cytosol] + H2O [cytosol] + Nickel [periplasm] -> ADP [cytosol] + H+ [cytosol] + Nickel [cytosol] + Phosphate [cytosol]
   Genes: (SEED_fig_6666666_289278_peg_1000 and SEED_fig_6666666_289278_peg_999) or (SEED_fig_6666666_289278_peg_3363 and SEED_fig_6666666_289278_peg_3608) or (SEED_fig_6666666_289278_peg_4222 and SEED_fig_6666666_289278_peg_4233) or (SEED_fig_6666666_289278_peg_4450 and SEED_fig_6666666_289278_peg_997) or (SEED_fig_6666666_289278_peg_117 and SEED_fig_6666666_289278_peg_3363 and SEED_fig_6666666_289278_peg_3608) or (SEED_fig_6666666_289278_peg_117 and SEED_fig_6666666_289278_peg_3608 and SEED_fig_6666666_289278_peg_506) or (SEED_fig_6666666_289278_peg_1801 and SEED_fig_6666666_289278_peg_3608 and SEED_fig_6666666_289278_peg_4039) or (SEED_fig_6666666_289278_peg_3363 and SEED_fig_6666666_289278_peg_3608 and SEED_fig_6666666_289278_peg_4039)

49. Nickle (Ni+2) transport out via proton antiport (periplasm)
   Nickel [cytosol] + H+ [periplasm] -> H+ [cytosol] + Nickel [periplasm]
   Genes: SEED_fig_6666666_289278_peg_1021 or SEED_fig_6666666_289278_peg_1981

50. Zinc (Zn+2) ABC transporter, efflux (periplasm), EC 3.6.3.5
   ATP [cytosol] + H2O [cytosol] + Zinc [cytosol] -> ADP [cytosol] + H+ [cytosol] + Phosphate [cytosol] + Zinc [periplasm]
   Genes: SEED_fig_6666666_289278_peg_3979

51. Zinc (Zn+2) transport via ABC system (periplasm), EC 3.6.3.5
   ATP [cytosol] + H2O [cytosol] + Zinc [periplasm] -> ADP [cytosol] + H+ [cytosol] + Phosphate [cytosol] + Zinc [cytosol]
   Genes: SEED_fig_6666666_289278_peg_1237 or SEED_fig_6666666_289278_peg_4073 or (SEED_fig_6666666_289278_peg_4071 and SEED_fig_6666666_289278_peg_4073) or (SEED_fig_6666666_289278_peg_4071 and SEED_fig_6666666_289278_peg_4073 and SEED_fig_6666666_289278_peg_4074)

52. Zinc (Zn+2) transport out via proton antiport (periplasm)
   Zinc [cytosol] + H+ [periplasm] -> H+ [cytosol] + Zinc [periplasm]
   Genes: SEED_fig_6666666_289278_peg_1021 or SEED_fig_6666666_289278_peg_1981